Shewanella_sp_S7_bc7_testmultiplegenomes (TheMEMOLab/SalmonMicrobialGenomeAtlas_SMGA): Inositol phosphate metabolism
Organism: Shewanella sp. S7
3 reactions and 1 gene.

1. Myo-Inositol 1-Phosphatase (MI1PP), EC 3.1.3.25
   H2O + 1D-myo-inositol 1-phosphate(2-) => myo-inositol + phosphate  (cytosol)
   Genes: Shewanella_sp._S7_bc7__testmultiplegenomes.RAST.CDS.473

2. Myo-Inositol 3-Phosphatase (MI3PP), EC 3.1.3.25
   H2O + 1D-myo-inositol 3-phosphate(2-) => myo-inositol + phosphate  (cytosol)
   Genes: Shewanella_sp._S7_bc7__testmultiplegenomes.RAST.CDS.473

3. Myo-Inositol 4-Phosphatase (MI4PP), EC 3.1.3.25
   H2O + 1D-myo-inositol 4-phosphate(2-) => myo-inositol + phosphate  (cytosol)
   Genes: Shewanella_sp._S7_bc7__testmultiplegenomes.RAST.CDS.473